KBase model GCF_000196315.1: Reactions with no subsystem (part 1 of 2)
Organism: Croceibacter atlanticus HTCC2559
211 reactions and 161 genes.

1. FACOAL160(ISO), EC 6.2.1.3
   ATP + CoA + fa6 => PPi + AMP + fa6coa  (cytosol)
   Genes: CA2559_RS06205

2. isohexadecanoyl-1-acylglycerol-3-phosphate O-acyltransferase, EC 2.3.1.51
   fa6coa + 1-isohexadecanoyl-sn-glycerol 3-phosphate => CoA + H+ + 1,2-diisohexadecanoyl-sn-glycerol 3-phosphate  (cytosol)
   Genes: CA2559_RS03510 and CA2559_RS03725

3. isohexadecanoyl-phosphatidate cytidylyltransferase, EC 2.7.7.41
   CTP + 1,2-diisohexadecanoyl-sn-glycerol 3-phosphate <=> PPi + H+ + CDP-1,2-diisohexadecanoylglycerol  (cytosol)
   Genes: CA2559_RS07835

4. isohexadecanoyl-CDPdiacylglycerol-serine O-phosphatidyltransferase, EC 2.7.8.8
   L-Serine + CDP-1,2-diisohexadecanoylglycerol => CMP + 2 H+ + Diisohexadecanoylphosphatidylserine  (cytosol)
   Genes: CA2559_RS12205

5. isohexadecanoyl-phosphatidylserine decarboxylase, EC 4.1.1.65
   2 H+ + Diisohexadecanoylphosphatidylserine <=> CO2 + Diisohexadecanoylphosphatidylethanolamine  (cytosol)
   Genes: CA2559_RS07830

6. isohexadecanoyl-Diacylglycerol kinase, EC 2.7.1.107
   ATP + 1,2-Diisohexadecanoyl-sn-glycerol <=> ADP + 1,2-diisohexadecanoyl-sn-glycerol 3-phosphate  (cytosol)
   Genes: CA2559_RS06260

7. 14-methyl-pentadecanoyl-ACP:[acyl-carrier-protein] transferase, EC 2.3.1.0
   CoA + 2 H+ + 14-methyl-pentadecanoyl-ACP <=> fa6coa + ACP  (cytosol)
   Genes: fabD

8. [Acyl-carrier-protein] acetyltransferase
   CoA + Myristoyl-ACP <=> Myristoyl-CoA + ACP  (cytosol)
   Genes: fabD

9. myristoyl-1-acylglycerol-3-phosphate O-acyltransferase, EC 2.3.1.51
   H+ + Myristoyl-CoA + 1-tetradecanoyl-sn-glycerol 3-phosphate => CoA + 1,2-ditetradecanoyl-sn-glycerol 3-phosphate  (cytosol)
   Genes: CA2559_RS03510 and CA2559_RS03725

10. stearyl-ACP:[acyl-carrier-protein] transferase, EC 2.3.1.3
   CoA + H+ + Octodecanoyl-ACP <=> strcoa + ACP  (cytosol)
   Genes: fabD

11. stearoyl-1-acylglycerol-3-phosphate O-acyltransferase, EC 2.3.1.51
   H+ + strcoa + 1-octadecanoyl-sn-glycerol 3-phosphate => CoA + 1,2-dioctadecanoyl-sn-glycerol 3-phosphate  (cytosol)
   Genes: CA2559_RS03510 and CA2559_RS03725

12. 13-methyl-tetra-decanoyl-ACP:[acyl-carrier-protein] transferase, EC 2.3.1.0
   CoA + 2 H+ + 13-methyl-tetra-decanoyl-ACP <=> fa3coa + ACP  (cytosol)
   Genes: fabD

13. isopentadecanoyl-1-acylglycerol-3-phosphate O-acyltransferase, EC 2.3.1.51
   fa3coa + 1-isopentadecanoyl-sn-glycerol 3-phosphate => CoA + H+ + 1,2-diisopentadecanoyl-sn-glycerol 3-phosphate  (cytosol)
   Genes: CA2559_RS03510 and CA2559_RS03725

14. isopentadecanoyl-Diacylglycerol kinase, EC 2.7.1.107
   ATP + 1,2-Diisopentadecanoyl-sn-glycerol <=> ADP + 1,2-diisopentadecanoyl-sn-glycerol 3-phosphate  (cytosol)
   Genes: CA2559_RS06260

15. isopentadecanoyl-phosphatidate cytidylyltransferase, EC 2.7.7.41
   CTP + 1,2-diisopentadecanoyl-sn-glycerol 3-phosphate <=> PPi + H+ + CDP-1,2-diisopentadecanoylglycerol  (cytosol)
   Genes: CA2559_RS07835

16. isopentadecanoyl-CDPdiacylglycerol-serine O-phosphatidyltransferase, EC 2.7.8.8
   L-Serine + CDP-1,2-diisopentadecanoylglycerol => CMP + 2 H+ + Diisopentadecanoylphosphatidylserine  (cytosol)
   Genes: CA2559_RS12205

17. isopentadecanoyl-phosphatidylserine decarboxylase, EC 4.1.1.65
   2 H+ + Diisopentadecanoylphosphatidylserine <=> CO2 + Diisopentadecanoylphosphatidylethanolamine  (cytosol)
   Genes: CA2559_RS07830

18. 2-methylbutanoyl-CoA:[acyl-carrier-protein] transferase, EC 2.3.1.0
   2-Methylbutyryl-CoA + ACP <=> CoA + H+ + 2-methylbutyryl-ACP  (cytosol)
   Genes: fabD

19. 4-methyl-3-oxo-hexanoyl-ACP:malonyl-[acyl-carrier-protein] C-acyltransferase (decarboxylating), EC 2.3.1.0
   Malonyl-acyl-carrierprotein- + 2-methylbutyryl-ACP => CO2 + ACP + 4-methyl-3-oxo-hexanoyl-ACP  (cytosol)
   Genes: CA2559_RS07630 and CA2559_RS05430 and CA2559_RS02360 and CA2559_RS03880 and CA2559_RS03895 and fabF and CA2559_RS07530

20. 2-methylpropionyl-CoA:[acyl-carrier-protein] transferase, EC 2.3.1.0
   Isobutyryl-CoA + ACP <=> CoA + H+ + isobutyryl-ACP  (cytosol)
   Genes: fabD

21. 2-methylpropionyl-ACP:malonyl-[acyl-carrier-protein] C-acyltransferase (decarboxylating), EC 2.3.1.0
   Malonyl-acyl-carrierprotein- + isobutyryl-ACP => CO2 + ACP + 4-methyl-3-oxo-pentanoyl-ACP  (cytosol)
   Genes: CA2559_RS07630 and CA2559_RS05430 and CA2559_RS02360 and CA2559_RS03880 and CA2559_RS03895 and fabF and CA2559_RS07530

22. 14-methyl-hexa-decanoyl-ACP:[acyl-carrier-protein] transferase, EC 2.3.1.0
   CoA + 2 H+ + 14-methyl-hexa-decanoyl-ACP <=> fa12coa + ACP  (cytosol)
   Genes: fabD

23. anteisoheptadecanoyl-1-acylglycerol-3-phosphate O-acyltransferase, EC 2.3.1.51
   fa12coa + 1-anteisoheptadecanoyl-sn-glycerol 3-phosphate => CoA + H+ + 1,2-dianteisoheptadecanoyl-sn-glycerol 3-phosphate  (cytosol)
   Genes: CA2559_RS03510 and CA2559_RS03725

24. anteisoheptadecanoyl-Diacylglycerol kinase, EC 2.7.1.107
   ATP + 1,2-Dianteisoheptadecanoyl-sn-glycerol <=> ADP + 1,2-dianteisoheptadecanoyl-sn-glycerol 3-phosphate  (cytosol)
   Genes: CA2559_RS06260

25. anteisoheptadecanoyl-phosphatidate cytidylyltransferase, EC 2.7.7.41
   CTP + 1,2-dianteisoheptadecanoyl-sn-glycerol 3-phosphate <=> PPi + H+ + CDP-1,2-dianteisoheptadecanoylglycerol  (cytosol)
   Genes: CA2559_RS07835

26. anteisoheptadecanoyl-CDPdiacylglycerol-serine O-phosphatidyltransferase, EC 2.7.8.8
   L-Serine + CDP-1,2-dianteisoheptadecanoylglycerol => CMP + 2 H+ + Dianteisoheptadecanoylphosphatidylserine  (cytosol)
   Genes: CA2559_RS12205

27. anteisoheptadecanoyl-phosphatidylserine decarboxylase, EC 4.1.1.65
   2 H+ + Dianteisoheptadecanoylphosphatidylserine <=> CO2 + Dianteisoheptadecanoylphosphatidylethanolamine  (cytosol)
   Genes: CA2559_RS07830

28. GramNegativeBiomass auto biomass
   35.5403 H2O + 40.1102 ATP + 0.00309647 NAD + 0.00309647 NADP + 0.00309647 CoA + 0.00309647 FAD + 0.00309647 Pyridoxal phosphate + 0.00309647 S-Adenosyl-L-methionine + 0.219088 L-Glutamate + 0.00309647 Heme + 0.00309647 Mn2+ + 0.50987 Glycine + 0.00309647 Zn2+ + 0.427934 L-Alanine + 0.135407 GTP + 0.285438 L-Lysine + 0.200831 L-Aspartate + 0.00309647 GSH + 0.00309647 Sulfate + 0.246697 L-Arginine + 0.0841036 CTP + 0.219088 L-Glutamine + 0.179456 L-Serine + 0.00309647 TPP + 0.00309647 Cu2+ + 0.127801 L-Methionine + 0.0908319 UTP + 0.00309647 Ca2+ + 0.0472019 L-Tryptophan + 0.154519 L-Phenylalanine + 0.120677 L-Tyrosine + 0.0761465 L-Cysteine + 0.00309647 Tetrahydrofolate + 0.00309647 Cl- + 0.375389 L-Leucine + 0.0211829 dATP + 0.00309647 Putrescine + 0.0792636 L-Histidine + 0.184355 L-Proline + 0.200831 L-Asparagine + 0.00309647 Co2+ + 0.352233 L-Valine + 0.211073 L-Threonine + 0.00309647 Calomide + 0.00309647 10-Formyltetrahydrofolate + 0.00309647 K+ + 0.00309647 Riboflavin + 0.0108638 dGTP + 0.00309647 Mg + 0.00309647 Spermidine + 0.241799 L-Isoleucine + 0.00309647 5-Methyltetrahydrofolate + 0.0108638 dCTP + 0.0211829 TTP + 0.00309647 Siroheme + 0.0250106 Bactoprenyl diphosphate + 0.00309647 Fe2+ + 0.00309647 fe3 + 0.00309647 ACP + 0.00309647 2-Demethylmenaquinone 8 + 0.0250106 core oligosaccharide lipid A + 0.00309647 Menaquinone 8 + 0.010648 phosphatidylethanolamine dioctadecanoyl + 0.010648 Phosphatidylglycerol dioctadecanoyl + 0.00309647 Ubiquinone-8 + 0.0250106 Peptidoglycan polymer (n subunits) + 0.010648 Diisoheptadecanoylphosphatidylethanolamine + 0.010648 Dianteisoheptadecanoylphosphatidylethanolamine + 0.010648 Diisoheptadecanoylphosphatidylglycerol + 0.010648 Dianteisoheptadecanoylphosphatidylglycerol + 0.010648 Stearoylcardiolipin (B. subtilis) + 0.010648 Isoheptadecanoylcardiolipin (B. subtilis) + 0.010648 Anteisoheptadecanoylcardiolipin (B. subtilis) + Protein biosynthesis + DNA replication + RNA transcription => 40 ADP + 39.9969 Phosphate + 0.484611 PPi + 40 H+ + 0.00309647 Dimethylbenzimidazole + 0.00309647 Cobinamide + Biomass + 0.00309647 apo-ACP + 0.0250106 Peptidoglycan polymer (n-1 subunits)  (cytosol)

29. Peptidoglycan subunit synthesis
   Undecaprenyl-diphospho-N-acetylmuramoyl--N-acetylglucosamine-L-ala-D-glu-meso-2-6-diaminopimeloyl-D-ala-D-ala + Peptidoglycan polymer (n-1 subunits) => Bactoprenyl diphosphate + Peptidoglycan polymer (n subunits)  (cytosol)

30. anteisoheptadecanoyl-CDPdiacylglycerol:sn-glycerol-3-phosphate 3-phosphatidyltransferase, EC 2.7.8.5
   Glycerol-3-phosphate + CDP-1,2-dianteisoheptadecanoylglycerol => CMP + Dianteisoheptadecanoylphosphatidylglycerophosphate  (cytosol)

31. anteisoheptadecanoyl-Phosphatidylglycerophosphate phosphohydrolase, EC 3.1.3.27
   H2O + Dianteisoheptadecanoylphosphatidylglycerophosphate => Phosphate + H+ + Dianteisoheptadecanoylphosphatidylglycerol  (cytosol)

32. anteisoheptadecanoyl-cardiolipin synthase
   2 Dianteisoheptadecanoylphosphatidylglycerol <=> Glycerol + Anteisoheptadecanoylcardiolipin (B. subtilis)  (cytosol)
   Genes: cls

33. stearoyl-cardiolipin synthase
   2 Phosphatidylglycerol dioctadecanoyl <=> Glycerol + Stearoylcardiolipin (B. subtilis)  (cytosol)
   Genes: cls

34. isoheptadecanoyl-cardiolipin synthase
   2 Diisoheptadecanoylphosphatidylglycerol <=> Glycerol + Isoheptadecanoylcardiolipin (B. subtilis)  (cytosol)
   Genes: cls

35. myristoyl-cardiolipin synthase
   2 Phosphatidylglycerol ditetradecanoyl <=> Glycerol + Myristoylcardiolipin (B. subtilis)  (cytosol)
   Genes: cls

36. isohexadecanoyl-cardiolipin synthase
   2 Diisohexadecanoylphosphatidylglycerol <=> Glycerol + Isohexadecanoylcardiolipin (B. subtilis)  (cytosol)
   Genes: cls

37. isopentadecanoyl-cardiolipin synthase
   2 Diisopentadecanoylphosphatidylglycerol <=> Glycerol + Isopentadecanoylcardiolipin (B. subtilis)  (cytosol)
   Genes: cls

38. palmitoyl-cardiolipin synthase
   2 Phosphatidylglycerol dihexadecanoyl <=> Glycerol + Palmitoylcardiolipin (B. subtilis)  (cytosol)
   Genes: cls

39. isotetradecanoyl-cardiolipin synthase
   2 Diisotetradecanoylphosphatidylglycerol <=> Glycerol + Isotetradecanoylcardiolipin (B. subtilis)  (cytosol)
   Genes: cls

40. anteisopentadecanoyl-cardiolipin synthase
   2 Dianteisopentadecanoylphosphatidylglycerol <=> Glycerol + Anteisopentadecanoylcardiolipin (B. subtilis)  (cytosol)
   Genes: cls

41. anteisoheptadecanoyl-glycerol-3-phosphate O-acyltransferase, EC 2.3.1.15
   Glycerol-3-phosphate + fa12coa => CoA + 1-anteisoheptadecanoyl-sn-glycerol 3-phosphate  (cytosol)

42. 12-methyl-tetra-decanoyl-ACP:[acyl-carrier-protein] transferase, EC 2.3.1.0
   CoA + 2 H+ + 12-methyl-tetra-decanoyl-ACP <=> fa4coa + ACP  (cytosol)
   Genes: fabD

43. anteisopentadecanoyl-1-acylglycerol-3-phosphate O-acyltransferase, EC 2.3.1.51
   fa4coa + 1-anteisopentadecanoyl-sn-glycerol 3-phosphate => CoA + H+ + 1,2-dianteisopentadecanoyl-sn-glycerol 3-phosphate  (cytosol)
   Genes: CA2559_RS03510 and CA2559_RS03725

44. anteisopentadecanoyl-phosphatidate cytidylyltransferase, EC 2.7.7.41
   CTP + 1,2-dianteisopentadecanoyl-sn-glycerol 3-phosphate <=> PPi + H+ + CDP-1,2-dianteisopentadecanoylglycerol  (cytosol)
   Genes: CA2559_RS07835

45. anteisopentadecanoyl-CDPdiacylglycerol-serine O-phosphatidyltransferase, EC 2.7.8.8
   L-Serine + CDP-1,2-dianteisopentadecanoylglycerol => CMP + 2 H+ + Dianteisopentadecanoylphosphatidylserine  (cytosol)
   Genes: CA2559_RS12205

46. anteisopentadecanoyl-phosphatidylserine decarboxylase, EC 4.1.1.65
   2 H+ + Dianteisopentadecanoylphosphatidylserine <=> CO2 + Dianteisopentadecanoylphosphatidylethanolamine  (cytosol)
   Genes: CA2559_RS07830

47. anteisopentadecanoyl-Diacylglycerol kinase, EC 2.7.1.107
   ATP + 1,2-Dianteisopentadecanoyl-sn-glycerol <=> ADP + 1,2-dianteisopentadecanoyl-sn-glycerol 3-phosphate  (cytosol)
   Genes: CA2559_RS06260

48. 12-methyl-tridecanoyl-ACP:[acyl-carrier-protein] transferase, EC 2.3.1.0
   CoA + 2 H+ + 12-methyl-tridecanoyl-ACP <=> fa1coa + ACP  (cytosol)
   Genes: fabD

49. isotetradecanoyl-1-acylglycerol-3-phosphate O-acyltransferase, EC 2.3.1.51
   fa1coa + 1-isotetradecanoyl-sn-glycerol 3-phosphate => CoA + H+ + 1,2-diisotetradecanoyl-sn-glycerol 3-phosphate  (cytosol)
   Genes: CA2559_RS03510 and CA2559_RS03725

50. isotetradecanoyl-phosphatidate cytidylyltransferase, EC 2.7.7.41
   CTP + 1,2-diisotetradecanoyl-sn-glycerol 3-phosphate <=> PPi + H+ + CDP-1,2-diisotetradecanoylglycerol  (cytosol)
   Genes: CA2559_RS07835

51. isotetradecanoyl-CDPdiacylglycerol-serine O-phosphatidyltransferase, EC 2.7.8.8
   L-Serine + CDP-1,2-diisotetradecanoylglycerol => CMP + 2 H+ + Diisotetradecanoylphosphatidylserine  (cytosol)
   Genes: CA2559_RS12205

52. isotetradecanoyl-phosphatidylserine decarboxylase, EC 4.1.1.65
   2 H+ + Diisotetradecanoylphosphatidylserine <=> CO2 + Diisotetradecanoylphosphatidylethanolamine  (cytosol)
   Genes: CA2559_RS07830

53. isotetradecanoyl-Diacylglycerol kinase, EC 2.7.1.107
   ATP + 1,2-Diisotetradecanoyl-sn-glycerol <=> ADP + 1,2-diisotetradecanoyl-sn-glycerol 3-phosphate  (cytosol)
   Genes: CA2559_RS06260

54. 15-methyl-hexa-decanoyl-ACP:[acyl-carrier-protein] transferase, EC 2.3.1.0
   CoA + 2 H+ + 15-methyl-hexa-decanoyl-ACP <=> fa11coa + ACP  (cytosol)
   Genes: fabD

55. isoheptadecanoyl-1-acylglycerol-3-phosphate O-acyltransferase, EC 2.3.1.51
   fa11coa + 1-isoheptadecanoyl-sn-glycerol 3-phosphate => CoA + H+ + 1,2-diisoheptadecanoyl-sn-glycerol 3-phosphate  (cytosol)
   Genes: CA2559_RS03510 and CA2559_RS03725

56. isoheptadecanoyl-Diacylglycerol kinase, EC 2.7.1.107
   ATP + 1,2-Diisoheptadecanoyl-sn-glycerol <=> ADP + 1,2-diisoheptadecanoyl-sn-glycerol 3-phosphate  (cytosol)
   Genes: CA2559_RS06260

57. isoheptadecanoyl-phosphatidate cytidylyltransferase, EC 2.7.7.41
   CTP + 1,2-diisoheptadecanoyl-sn-glycerol 3-phosphate <=> PPi + H+ + CDP-1,2-diisoheptadecanoylglycerol  (cytosol)
   Genes: CA2559_RS07835

58. isoheptadecanoyl-CDPdiacylglycerol-serine O-phosphatidyltransferase, EC 2.7.8.8
   L-Serine + CDP-1,2-diisoheptadecanoylglycerol => CMP + 2 H+ + Diisoheptadecanoylphosphatidylserine  (cytosol)
   Genes: CA2559_RS12205

59. isoheptadecanoyl-phosphatidylserine decarboxylase, EC 4.1.1.65
   2 H+ + Diisoheptadecanoylphosphatidylserine <=> CO2 + Diisoheptadecanoylphosphatidylethanolamine  (cytosol)
   Genes: CA2559_RS07830

60. isoheptadecanoyl-CDPdiacylglycerol:sn-glycerol-3-phosphate 3-phosphatidyltransferase, EC 2.7.8.5
   Glycerol-3-phosphate + CDP-1,2-diisoheptadecanoylglycerol => CMP + Diisoheptadecanoylphosphatidylglycerophosphate  (cytosol)

61. isoheptadecanoyl-Phosphatidylglycerophosphate phosphohydrolase, EC 3.1.3.27
   H2O + Diisoheptadecanoylphosphatidylglycerophosphate => Phosphate + H+ + Diisoheptadecanoylphosphatidylglycerol  (cytosol)

62. isoheptadecanoyl-glycerol-3-phosphate O-acyltransferase, EC 2.3.1.15
   Glycerol-3-phosphate + fa11coa => CoA + 1-isoheptadecanoyl-sn-glycerol 3-phosphate  (cytosol)

63. 3-methylbutanoyl-CoA:[acyl-carrier-protein] transferase, EC 2.3.1.0
   Isovaleryl-CoA + ACP <=> CoA + H+ + isovaleryl-ACP  (cytosol)
   Genes: fabD

64. 3-methylbutanoyl-ACP:malonyl-[acyl-carrier-protein] C-acyltransferase (decarboxylating), EC 2.3.1.0
   Malonyl-acyl-carrierprotein- + isovaleryl-ACP => CO2 + ACP + 5-methyl-3-oxo-hexanoyl-ACP  (cytosol)
   Genes: CA2559_RS07630 and CA2559_RS05430 and CA2559_RS02360 and CA2559_RS03880 and CA2559_RS03895 and fabF and CA2559_RS07530

65. 5-methyl-3-oxo-hexanoyl-ACP:NADP+ oxidoreductase, EC 1.1.1.0
   NADPH + H+ + 5-methyl-3-oxo-hexanoyl-ACP <=> NADP + 5-methyl-3-hydroxy-hexanoyl-ACP  (cytosol)
   Genes: fabG and CA2559_RS10520 and CA2559_RS03875 and fabG and CA2559_RS07420 and CA2559_RS03890 and CA2559_RS06340

66. 5-methyl-3-hydroxy-hexanoyl-ACP hydro-lyase, EC 4.2.1.0
   5-methyl-3-hydroxy-hexanoyl-ACP => H2O + 5-methyl-trans-hex-2-enoyl-ACP  (cytosol)

67. 5-methyl-trans-hex-2-enoyl-ACP:NADP+ oxidoreductase (A-specific), EC 1.3.1.0
   NADPH + H+ + 5-methyl-trans-hex-2-enoyl-ACP => NADP + 5-methyl-hexanoyl-ACP  (cytosol)
   Genes: CA2559_RS10780

68. 5-methyl-hexanoyl-ACP:malonyl-[acyl-carrier-protein] C-acyltransferase (decarboxylating), EC 2.3.1.0
   Malonyl-acyl-carrierprotein- + 5-methyl-hexanoyl-ACP => CO2 + ACP + 7-methyl-3-oxo-octanoyl-ACP  (cytosol)
   Genes: CA2559_RS07630 and CA2559_RS05430 and CA2559_RS02360 and CA2559_RS03880 and CA2559_RS03895 and fabF and CA2559_RS07530

69. 7-methyl-3-oxo-octanoyl-ACP:NADP+ oxidoreductase, EC 1.1.1.0
   NADPH + H+ + 7-methyl-3-oxo-octanoyl-ACP <=> NADP + 7-methyl-3-hydroxy-octanoyl-ACP  (cytosol)
   Genes: fabG and CA2559_RS03875 and CA2559_RS10520 and CA2559_RS06340 and fabG and CA2559_RS07420 and CA2559_RS03890

70. 7-methyl-3-hydroxy-octanoyl-ACP hydro-lyase, EC 4.2.1.0
   7-methyl-3-hydroxy-octanoyl-ACP => H2O + 7-methyl-trans-oct-2-enoyl-ACP  (cytosol)

71. 7-methyl-trans-oct-2-enoyl-ACP:NAD+ oxidoreductase (A-specific), EC 1.3.1.0
   NADH + H+ + 7-methyl-trans-oct-2-enoyl-ACP => NAD + 7-methyl-octanoyl-ACP  (cytosol)
   Genes: CA2559_RS09355

72. 7-methyl-octanoyl-ACP:malonyl-[acyl-carrier-protein] C-acyltransferase (decarboxylating), EC 2.3.1.0
   Malonyl-acyl-carrierprotein- + 7-methyl-octanoyl-ACP => CO2 + ACP + 9-methyl-3-oxo-decanoyl-ACP  (cytosol)
   Genes: CA2559_RS07630 and CA2559_RS05430 and CA2559_RS02360 and CA2559_RS03880 and CA2559_RS03895 and fabF and CA2559_RS07530

73. 9-methyl-3-oxo-decanoyl-ACP:NADP+ oxidoreductase, EC 1.1.1.0
   NADPH + H+ + 9-methyl-3-oxo-decanoyl-ACP <=> NADP + 9-methyl-3-hydroxy-decanoyl-ACP  (cytosol)
   Genes: fabG and CA2559_RS03875 and CA2559_RS10520 and fabG and CA2559_RS07420 and CA2559_RS03890 and CA2559_RS06340

74. 9-methyl-3-hydroxy-decanoyl-ACP hydro-lyase, EC 4.2.1.0
   9-methyl-3-hydroxy-decanoyl-ACP => H2O + 9-methyl-trans-dec-2-enoyl-ACP  (cytosol)

75. 9-methyl-trans-dec-2-enoyl-ACP:NAD+ oxidoreductase (A-specific), EC 1.3.1.0
   NADH + H+ + 9-methyl-trans-dec-2-enoyl-ACP => NAD + 9-methyl-decanoyl-ACP  (cytosol)
   Genes: CA2559_RS09355

76. 9-methyl-decanoyl-ACP:malonyl-[acyl-carrier-protein] C-acyltransferase (decarboxylating), EC 2.3.1.0
   Malonyl-acyl-carrierprotein- + 9-methyl-decanoyl-ACP => CO2 + ACP + 11-methyl-3-oxo-dodecanoyl-ACP  (cytosol)
   Genes: CA2559_RS07630 and CA2559_RS05430 and CA2559_RS03895 and CA2559_RS03880 and CA2559_RS02360 and fabF and CA2559_RS07530

77. 11-methyl-3-oxo-dodecanoyl-ACP:NADP+ oxidoreductase, EC 1.1.1.0
   NADPH + H+ + 11-methyl-3-oxo-dodecanoyl-ACP <=> NADP + 11-methyl-3-hydroxy-dodecanoyl-ACP  (cytosol)
   Genes: fabG and CA2559_RS10520 and CA2559_RS03875 and CA2559_RS06340 and fabG and CA2559_RS07420 and CA2559_RS03890

78. 11-methyl-3-hydroxy-dodecanoyl-ACP hydro-lyase, EC 4.2.1.0
   11-methyl-3-hydroxy-dodecanoyl-ACP => H2O + 11-methyl-trans-dodec-2-enoyl-ACP  (cytosol)

79. 11-methyl-trans-dodec-2-enoyl-ACP:NAD+ oxidoreductase (A-specific), EC 1.3.1.0
   NADH + H+ + 11-methyl-trans-dodec-2-enoyl-ACP => NAD + 11-methyl-dodecanoyl-ACP  (cytosol)
   Genes: CA2559_RS09355

80. 11-methyl-dodecanoyl-ACP:malonyl-[acyl-carrier-protein] C-acyltransferase (decarboxylating), EC 2.3.1.0
   Malonyl-acyl-carrierprotein- + 11-methyl-dodecanoyl-ACP => CO2 + ACP + 13-methyl-3-oxo-tetra-decanoyl-ACP  (cytosol)
   Genes: CA2559_RS07630 and CA2559_RS05430 and CA2559_RS02360 and CA2559_RS03880 and CA2559_RS03895 and fabF and CA2559_RS07530

81. 13-methyl-3-oxo-tetra-decanoyl-ACP:NADP+ oxidoreductase, EC 1.1.1.0
   NADPH + H+ + 13-methyl-3-oxo-tetra-decanoyl-ACP <=> NADP + 13-methyl-3-hydroxy-tetra-decanoyl-ACP  (cytosol)
   Genes: fabG and CA2559_RS03875 and CA2559_RS10520 and CA2559_RS06340 and fabG and CA2559_RS07420 and CA2559_RS03890

82. 13-methyl-3-hydroxy-tetra-decanoyl-ACP hydro-lyase, EC 4.2.1.0
   13-methyl-3-hydroxy-tetra-decanoyl-ACP => H2O + 13-methyl-trans-tetra-dec-2-enoyl-ACP  (cytosol)

83. 13-methyl-trans-tetra-dec-2-enoyl-ACP:NAD+ oxidoreductase (A-specific), EC 1.3.1.0
   NADH + H+ + 13-methyl-trans-tetra-dec-2-enoyl-ACP => NAD + 13-methyl-tetra-decanoyl-ACP  (cytosol)
   Genes: CA2559_RS09355

84. 13-methyl-tetra-decanoyl-ACP:malonyl-[acyl-carrier-protein] C-acyltransferase (decarboxylating), EC 2.3.1.0
   Malonyl-acyl-carrierprotein- + 13-methyl-tetra-decanoyl-ACP => CO2 + ACP + 15-methyl-3-oxo-hexa-decanoyl-ACP  (cytosol)
   Genes: CA2559_RS07630 and CA2559_RS05430 and CA2559_RS03895 and CA2559_RS03880 and CA2559_RS02360 and fabF and CA2559_RS07530

85. 15-methyl-3-oxo-hexa-decanoyl-ACP:NADP+ oxidoreductase, EC 1.1.1.0
   NADPH + H+ + 15-methyl-3-oxo-hexa-decanoyl-ACP <=> NADP + 15-methyl-3-hydroxy-hexa-decanoyl-ACP  (cytosol)
   Genes: fabG and CA2559_RS10520 and CA2559_RS03875 and fabG and CA2559_RS07420 and CA2559_RS03890 and CA2559_RS06340

86. 15-methyl-3-hydroxy-hexa-decanoyl-ACP hydro-lyase, EC 4.2.1.0
   15-methyl-3-hydroxy-hexa-decanoyl-ACP => H2O + 15-methyl-trans-hexa-dec-2-enoyl-ACP  (cytosol)

87. 15-methyl-trans-hexa-dec-2-enoyl-ACP:NADP+ oxidoreductase (A-specific), EC 1.3.1.0
   NADPH + H+ + 15-methyl-trans-hexa-dec-2-enoyl-ACP => NADP + 15-methyl-hexa-decanoyl-ACP  (cytosol)
   Genes: CA2559_RS10780

88. 15-methyl-trans-hexa-dec-2-enoyl-ACP:NAD+ oxidoreductase (A-specific), EC 1.3.1.0
   NADH + H+ + 15-methyl-trans-hexa-dec-2-enoyl-ACP => NAD + 15-methyl-hexa-decanoyl-ACP  (cytosol)
   Genes: CA2559_RS09355

89. 13-methyl-trans-tetra-dec-2-enoyl-ACP:NADP+ oxidoreductase (A-specific), EC 1.3.1.0
   NADPH + H+ + 13-methyl-trans-tetra-dec-2-enoyl-ACP => NADP + 13-methyl-tetra-decanoyl-ACP  (cytosol)
   Genes: CA2559_RS10780

90. 11-methyl-trans-dodec-2-enoyl-ACP:NADP+ oxidoreductase (A-specific), EC 1.3.1.0
   NADPH + H+ + 11-methyl-trans-dodec-2-enoyl-ACP => NADP + 11-methyl-dodecanoyl-ACP  (cytosol)
   Genes: CA2559_RS10780

91. 9-methyl-trans-dec-2-enoyl-ACP:NADP+ oxidoreductase (A-specific), EC 1.3.1.0
   NADPH + H+ + 9-methyl-trans-dec-2-enoyl-ACP => NADP + 9-methyl-decanoyl-ACP  (cytosol)
   Genes: CA2559_RS10780

92. 7-methyl-trans-oct-2-enoyl-ACP:NADP+ oxidoreductase (A-specific), EC 1.3.1.0
   NADPH + H+ + 7-methyl-trans-oct-2-enoyl-ACP => NADP + 7-methyl-octanoyl-ACP  (cytosol)
   Genes: CA2559_RS10780

93. 5-methyl-trans-hex-2-enoyl-ACP:NAD+ oxidoreductase (A-specific), EC 1.3.1.0
   NADH + H+ + 5-methyl-trans-hex-2-enoyl-ACP => NAD + 5-methyl-hexanoyl-ACP  (cytosol)
   Genes: CA2559_RS09355

94. 4-methyl-3-oxo-pentanoyl-ACP:NADP+ oxidoreductase, EC 1.1.1.0
   NADPH + H+ + 4-methyl-3-oxo-pentanoyl-ACP <=> NADP + 4-methyl-3-hydroxy-pentanoyl-ACP  (cytosol)
   Genes: fabG and CA2559_RS10520 and CA2559_RS03875 and fabG and CA2559_RS07420 and CA2559_RS03890 and CA2559_RS06340

95. 4-methyl-3-oxo-hexanoyl-ACP:NADP+ oxidoreductase, EC 1.1.1.0
   NADPH + H+ + 4-methyl-3-oxo-hexanoyl-ACP <=> NADP + 4-methyl-3-hydroxy-hexanoyl-ACP  (cytosol)
   Genes: fabG and CA2559_RS10520 and CA2559_RS03875 and fabG and CA2559_RS07420 and CA2559_RS03890 and CA2559_RS06340

96. 4-methyl-3-hydroxy-hexanoyl-ACP hydro-lyase, EC 4.2.1.0
   4-methyl-3-hydroxy-hexanoyl-ACP => H2O + 4-methyl-trans-hex-2-enoyl-ACP  (cytosol)

97. 4-methyl-trans-hex-2-enoyl-ACP:NADP+ oxidoreductase (A-specific), EC 1.3.1.0
   NADPH + H+ + 4-methyl-trans-hex-2-enoyl-ACP => NADP + 4-methyl-hexanoyl-ACP  (cytosol)
   Genes: CA2559_RS10780

98. 4-methyl-hexanoyl-ACP:malonyl-[acyl-carrier-protein] C-acyltransferase (decarboxylating), EC 2.3.1.0
   Malonyl-acyl-carrierprotein- + 4-methyl-hexanoyl-ACP => CO2 + ACP + 6-methyl-3-oxo-octanoyl-ACP  (cytosol)
   Genes: CA2559_RS07630 and CA2559_RS05430 and CA2559_RS02360 and CA2559_RS03880 and CA2559_RS03895 and fabF and CA2559_RS07530